Reactions with no subsystem in Streptococcus agalactiae CCUG 37738
Subsystem of AGORA2 Streptococcus agalactiae CCUG 37738, a genome-scale metabolic model of Streptococcus agalactiae CCUG 37738, version 2.01. It holds 13 reactions and 19 genes.

- ADP [cytosol] + 4 H+ [extracellular space] + phosphate [cytosol] -> ATP [cytosol] + H2O [cytosol] + 3 H+ [cytosol]. ATP synthase (four protons for one ATP) (EC 3.6.3.14), encoded by SAG0061_RS112965 and unknown gene and SAG0061_RS112970 and unknown genes and SAG0061_RS112960 and (SAG0061_RS112975 or WP_000068054.1) and SAG0061_RS112955.
- 2 H+ [cytosol] + 0.5 O2 [cytosol] + Ubiquinol-8 [cytosol] -> H2O [cytosol] + 2 H+ [extracellular space] + Ubiquinone-8 [cytosol]. cytochrome oxidase bd (ubiquinol-8: 2 protons) (EC 1.10.3.14), encoded by 1154812.3.665_17.peg or 1154812.3.666.peg.
- H+ + NADH + Riboflavin -> NAD+ + Reduced riboflavin in the cytosol. flavin reductase (NAD) (EC 1.5.1.36, 1.5.1.41), encoded by SAG0061_RS116015.
- Reduced ferredoxin + NADP+ <-> Oxidized ferredoxin + H+ + NADPH in the cytosol. ferredoxin oxidoreductase (EC 1.18.1.2), encoded by WP_001044158.1.
- Hydrogen [cytosol] + 2 H+ [cytosol] + Ubiquinone-8 [cytosol] -> 2 H+ [extracellular space] + Ubiquinol-8 [cytosol]. hydrogenase (ubiquinone-8: 2 protons) (EC 1.12.99.6), encoded by unknown genes and (SAG0061_RS118520 or WP_000151499.1) and unknown genes.
- H+ + NADH + Ubiquinone-8 -> NAD+ + Ubiquinol-8 in the cytosol. NADH dehydrogenase (ubiquinone-8 ) (EC 1.6.5.3), encoded by SAG0061_RS114515 or QOR44_RS02615 [WP_000367664.1] or QOR44_RS08480 [WP_000659003.1] or SAG0061_RS112445 or SAG0061_RS118525.
- 4.5 H+ [cytosol] + NADH [cytosol] + Ubiquinone-8 [cytosol] -> 3.5 H+ [extracellular space] + NAD+ [cytosol] + Ubiquinol-8 [cytosol]. NADH dehydrogenase (ubiquinone-8 & 3.5 protons) (EC 1.6.5.3), encoded by nox [WP_000036813.1] or WP_000137253.1.
- 2-Demethylmenaquinone 8 [cytosol] + 3.8 H+ [cytosol] + NADH [cytosol] -> 2-Demethylmenaquinol 8 [cytosol] + 2.8 H+ [extracellular space] + NAD+ [cytosol]. NADH dehydrogenase (demethylmenaquinone-8 & 2.8 protons) (EC 1.6.5.3), encoded by nox [WP_000036813.1] or WP_000137253.1.
- 2-Demethylmenaquinone 8 + H+ + NADH -> 2-Demethylmenaquinol 8 + NAD+ in the cytosol. NADH dehydrogenase (demethylmenaquinone-8 & 0 protons) (EC 1.6.5.3), encoded by QOR44_RS08480 [WP_000659003.1] or SAG0061_RS112445 or SAG0061_RS118525 or QOR44_RS02615 [WP_000367664.1] or SAG0061_RS114515.
- 2 H+ [cytosol] + Menaquinol 8 [cytosol] + 0.5 O2 [cytosol] -> H2O [cytosol] + 2 H+ [extracellular space] + Menaquinone 8 [cytosol]. cytochrome oxidase bd (menaquinol-8: 2 protons) (EC 1.10.3.12), encoded by 1154812.3.665_17.peg or 1154812.3.666.peg.
- H+ + Menaquinone 8 + NADH -> Menaquinol 8 + NAD+ in the cytosol. NADH dehydrogenase (menaquinone-8 & 0 protons) (EC 1.6.5.3), encoded by QOR44_RS02615 [WP_000367664.1] or SAG0061_RS114515 or QOR44_RS08480 [WP_000659003.1] or SAG0061_RS112445 or SAG0061_RS118525.
- 3 H+ [cytosol] + Menaquinone 8 [cytosol] + NADH [cytosol] -> 2 H+ [extracellular space] + Menaquinol 8 [cytosol] + NAD+ [cytosol]. NADH dehydrogenase (menaquinone-8 & 2 protons) (EC 1.6.5.3), encoded by nox [WP_000036813.1] or WP_000137253.1.
- 0.0079397 10-Formyltetrahydrofolate + 0.0079397 2-Demethylmenaquinone 8 + 0.0079397 5-Methyltetrahydrofolate + 0.0079397 acyl carrier protein + 0.0018061 Peptidoglycan polymer (n subunits) + 0.0079397 Adenosylcobalamin + 0.0018061 Anteisoheptadecanoyllipoteichoic acid (n=24), linked, unsubstituted + 0.0018061 Anteisoheptadecanoyllipoteichoic acid (n=24), linked, N-acetyl-D-glucosamine + 0.0018061 Anteisoheptadecanoyllipoteichoic acid (n=24), linked, D-alanine substituted + 0.0018061 Anteisoheptadecanoyllipoteichoic acid (n=24), linked, glucose substituted + 0.26756 L-alanine + 0.0079397 S-Adenosyl-L-methionine + 0.1934 L-arginine + 0.14833 L-asparagine + 0.14833 L-aspartate + 41.2914 ATP + 0.0079397 calcium(2+) + 0.0079397 Chloride + 0.0085871 cardiolipin (tetraoctadecanoyl, n-C18:0) + 0.0085871 cardiolipin (14-methyl-hexadecanoyl, anteiso-C17) + 0.0085871 cardiolipin (15-methyl-hexadecanoyl, iso-C17) + 0.0079397 CoA + 0.0079397 Co2+ + 0.026124 CTP + 0.0079397 Cu2+ + 0.056954 L-cysteine + 0.01739 dATP + 0.0094877 dCTP + 0.0094877 dGTP + DNA replication + 0.01739 dTTP + 0.0079397 FAD + 0.0079397 Fe2+ + 0.0079397 Fe3+ + 0.261 L-glutamine + 0.261 L-glutamate + 0.40933 Glycine + 0.0018061 glycerol teichoic acid (n=45), linked, unsubstituted + 0.0018061 glycerol teichoic acid (n=45), linked, D-ala substituted + 0.0018061 glycerol teichoic acid (n=45), linked, glucose substituted + 0.0079397 Reduced glutathione + 0.042403 GTP + 41.257 H+ + 0.081948 L-histidine + 0.0018061 Isoheptadecanoyllipoteichoic acid (n=24), linked, unsubstituted + 0.0018061 Isoheptadecanoyllipoteichoic acid (n=24), linked, N-acetyl-D-glucosamine + 0.0018061 Isoheptadecanoyllipoteichoic acid (n=24), linked, D-alanine substituted + 0.0018061 Isoheptadecanoyllipoteichoic acid (n=24), linked, glucose substituted + 0.27043 L-isoleucine + 0.0079397 potassium + 0.34746 L-leucine + 0.3237 L-lysine + 0.1135 L-methionine + 0.0079397 magnesium + 0.0079397 Mn2+ + 0.0079397 Menaquinone 8 + 0.0079397 NAD+ + 0.0079397 NADP+ + 0.0085871 phosphatidylethanolamine (dioctadecanoyl, n-C18:0) + 0.0085871 Phosphatidylethanolamine (14-methyl-hexadecanoyl, anteiso-C17) + 0.0085871 Phosphatidylethanolamine (15-methyl-hexadecanoyl, iso-C17) + 0.0085871 Phosphatidylglycerol (dioctadecanoyl, n-C18:0) + 0.0085871 Phosphatidylglycerol (14-methyl-hexadecanoyl, anteiso-C17) + 0.0085871 Phosphatidylglycerol (15-methyl-hexadecanoyl, iso-C17) + 0.17619 L-phenylalanine + 0.0079397 Protoheme + 0.16103 L-proline + Protein biosynthesis + 0.0079397 Putrescine + 0.0079397 Pyridoxal 5-phosphate + 0.0079397 Ubiquinone-8 + 0.0079397 Riboflavin + RNA transcription + 0.21675 L-serine + 0.0079397 Siroheme + 0.0079397 sulfate + 0.0079397 Spermidine + 0.0018061 Stearoyllipoteichoic acid (n=24), linked, unsubstituted + 0.0018061 Stearoyllipoteichoic acid (n=24), linked, N-acetyl-D-glucosamine + 0.0018061 Stearoyllipoteichoic acid (n=24), linked, D-alanine substituted + 0.0018061 Stearoyllipoteichoic acid (n=24), linked, glucose substituted + 0.0018061 minor teichoic acid (acetylgalactosamine glucose phosphate, n=30) + 0.0079397 5,6,7,8-Tetrahydrofolate + 0.0079397 Thiamine diphosphate + 0.18684 L-threonine + 0.054496 L-tryptophan + 0.11104 L-tyrosine + 0.0018061 Undecaprenyl diphosphate + 0.028225 UTP + 0.30772 L-valine + 0.0079397 Zinc -> 0.0072242 Peptidoglycan polymer (n-1 subunits) + 41.257 ADP + 0.0079397 apoprotein + Produced biomass + 0.0079397 Cobinamide + 0.0079397 5,6-Dimethylbenzimidazole + 45.354 H2O + 41.2491 phosphate + 0.1849 Diphosphate in the cytosol. bio1, no gene assigned.